Cysteine and methionine metabolism in an organism or community that the file does not name
Subsystem of S2_minglc_871_04-11-2021 (andreas-wagner-uzh/community-assembly-2022), a genome-scale metabolic model of an organism or community that the file does not name. It holds 11 reactions.
The model file names no subsystems; reactions are grouped by the subsystem or pathway that their identifiers have in BiGG, VMH, KEGG or MetaCyc, so a group may be only a fragment of its pathway.

- H2O + D-Cysteine -> NH3 + Pyruvate + H2S in the cytosol. D-Cysteine sulfide-lyase (deaminating), no gene assigned.
- H2O + L-Cysteine <-> NH3 + Pyruvate + H2S in the cytosol. L-Cysteine L-homocysteine-lyase (deaminating), no gene assigned.
- NADP + (2R)-3-Sulfolactate <-> NADPH + H+ + 3-Sulfopyruvate in the cytosol. (R)-2-hydroxyacid:NADP+ oxidoreductase, no gene assigned.
- 2-Oxoglutarate + L-Cysteate <-> L-Glutamate + 3-Sulfopyruvate in the cytosol. L-Cysteate:2-oxoglutarate aminotransferase, no gene assigned.
- 2-Oxoglutarate + L-Cysteine <-> L-Glutamate + mercppyr in the cytosol. L-Cysteine:2-oxoglutarate aminotransferase, no gene assigned.
- NAD + (2R)-3-Sulfolactate <-> NADH + H+ + 3-Sulfopyruvate in the cytosol. (R)-2-hydroxyacid:NAD+ oxidoreductase, no gene assigned.
- NH3 + H2O2 + 4-methylthio 2-oxobutyrate -> H2O + O2 + L-Methionine in the cytosol. L-Methionine:oxygen oxidoreductase (deaminating), no gene assigned.
- H2O + L-Methionine -> NH3 + 2-Oxobutyrate + MTTL in the cytosol. L-Methionine methanethiol-lyase (deaminating), no gene assigned.
- 3-phosphoadenylylsulfate + 2 H+ + Dehydroalanine -> Adenosine 3-5-bisphosphate + L-Cysteate in the cytosol. 3'-Phosphoadenylylsulfate:2-Aminoacrylate sulfotransferase, no gene assigned.
- H2O + NAD + 3sala -> NADH + NH3 + H+ + 3-Sulfinopyruvate in the cytosol. rxn01905, no gene assigned.
- 2,3-diketo5-methylthio-1-phosphopentane -> 2-Hydroxy-3-keto-5-methylthiopentenyl-1-phosphate in the cytosol. 2,3-diketo-5-methylthiopentyl-1-phosphate enolase, no gene assigned.